Phenylethylamine Metabolism (SMP0471216)

Organism: Fusobacterium nucleatum subsp. vincentii 3_1_36A2
Category: Metabolite Pathway / Metabolic
Propagated by homology from SMP0002041

Description:
The process of phenylethylamine metabolism starts with 2-phenylethylamine interacting with an oxygen molecule and a water molecule in the periplasmic space through a phenylethylamine oxidase. This reaction results in the release of a hydrogen peroxide, ammonium and phenylacetaldehyde. Phenylacetaldehyde is introduced into the cytosol and degraded into phenylacetate by reaction with a phenylacetaldehyde dehydrogenase. This reaction involves phenylacetaldehyde interacting with NAD, and a water molecule and then resulting in the release of NADH, and 2 hydrogen ion. Phenylacetate is then degraded. The first step involves phenylacetate interacting with an coenzyme A and an ATP driven phenylacetate-CoA ligase resulting in the release of a AMP, a diphosphate and a phenylacetyl-CoA. This resulting compound the interacts with a hydrogen ion, NADPH, and oxygen molecule through a ring 1,2-phenylacetyl-CoA epoxidase protein complex resulting in the release of a water molecule, an NADP and a 2-(1,2-epoxy-1,2-dihydrophenyl)acetyl-CoA. This compound is then metabolized by a ring 1,2 epoxyphenylacetyl-CoA isomerase resulting in a 2-oxepin-2(3H)-ylideneacetyl-CoA. This compound is then hydrolated through a oxepin-CoA hydrolase resulting in a 3-oxo-5,6-didehydrosuberyl-CoA semialdehyde. This commpound then interacts with a water molecule and NADP driven 3-oxo-5,6-dehydrosuberyl-CoA semialadehyde dehydrogenase resulting in 2 hydrogen ions, a NADPH and a 3-oxo-5,6-didehydrosuberyl-CoA. The resulting compound interacts with a coenzyme A and a 3-oxo-5,6 dehydrosuberyl-CoA thiolase resulting in an acetyl-CoA and a 2,3-didehydroadipyl-CoA. This resulting compound is the hydrated by a 2,3-dehydroadipyl-CoA hydratas resulting in a 3-hydroxyadipyl-CoA whuch is dehydrogenated through an NAD driven 3-hydroxyadipyl-CoA dehydrogenase resulting in a NADH, a hydrogen ion and a 3-oxoadipyl-CoA. The latter compound then interacts with conezyme A through a beta-ketoadipyl-CoA thiolase resulting in an acetyl-CoA and a succinyl-CoA. The succinyl-CoA is then integrated into the TCA cycle.